One subsystem of SRR9220675.asm1 (Gibbons-Lab/2021_microbiome_course_data), a genome-scale metabolic model of an organism or community that the file does not name: 4 reactions and 3 genes.
The model file names no subsystems; reactions are grouped by the subsystem or pathway that their identifiers have in BiGG, VMH, KEGG or MetaCyc, so a group may be only a fragment of its pathway.

- DCMP + H2O + H+ → DUMP + Ammonium in the cytosol. DCMP deaminase (EC 3.5.4.12), encoded by k141_43_11.
- 5,6-dihydrouracil + H2O → N-Carbamoyl-beta-alanine + H+ in the cytosol. Dihydropyrimidinase (EC 3.5.2.2), encoded by k141_82_50.
- N-Carbamoyl-beta-alanine + H2O + 2 H+ → Beta-Alanine + CO2 + Ammonium in the cytosol. Beta-ureidopropionase (EC 3.5.1.6), no gene assigned.
- H+ + IDP + Phosphoenolpyruvate → ITP + Pyruvate in the cytosol. Pyruvate kinase(5) (EC 2.7.1.40), encoded by k141_67_71.

Subsystem: Pyrimidine metabolism